Organism: Mus musculus
Category: Metabolite Pathway / Metabolic
Propagated by homology from SMP0037973

Reactions and transport:
1. NADH + Dihydroxyacetone phosphate + Hydrogen Ion => NAD + Glycerol 3-phosphate; catalysed by Glycerol-3-phosphate dehydrogenase [NAD(+)], cytoplasmic (Gpd1)
2. Anteisoheneicosanoyl-CoA + Glycerol 3-phosphate => Coenzyme A + LPA(a-21:0/0:0); catalysed by Glycerol-3-phosphate acyltransferase 1, mitochondrial (Gpam)
3. Transport: LPA(a-21:0/0:0) [Mitochondrial Outer Membrane] => LPA(a-21:0/0:0) [Endoplasmic Reticulum Membrane]
4. LPA(a-21:0/0:0) + Tetradecanoyl-CoA => Coenzyme A + PA(a-21:0/14:0); catalysed by 1-acyl-sn-glycerol-3-phosphate acyltransferase beta (Agpat2)
5. Water + PA(a-21:0/14:0) => DG(a-21:0/14:0/0:0) + Phosphate; catalysed by Phosphatidate phosphatase LPIN1 (Lpin1)
6. DG(a-21:0/14:0/0:0) + Isohexadecanoyl-CoA => Coenzyme A + TG(a-21:0/14:0/i-16:0); catalysed by Diacylglycerol O-acyltransferase 1 (Dgat1)

Linked pathways:
Glycolysis via Dihydroxyacetone phosphate

Proteins:
Diacylglycerol O-acyltransferase 1 (Dgat1, Q9Z2A7); Glycerol-3-phosphate acyltransferase 1, mitochondrial (Gpam, Q61586); Phosphatidate phosphatase LPIN1 (Lpin1, Q91ZP3); 1-acyl-sn-glycerol-3-phosphate acyltransferase beta (Agpat2, Q8K3K7); Glycerol-3-phosphate dehydrogenase [NAD(+)], cytoplasmic (Gpd1, P13707)

Metabolites:
Anteisoheneicosanoyl-CoA; Coenzyme A; DG(a-21:0/14:0/0:0); Dihydroxyacetone phosphate; Glycerol 3-phosphate; Hydrogen Ion; Isohexadecanoyl-CoA; LPA(a-21:0/0:0); NAD; NADH; PA(a-21:0/14:0); Phosphate; TG(a-21:0/14:0/i-16:0); Tetradecanoyl-CoA; Water

Summary:
A triglyceride (TG, triacylglycerol, TAG, or triacylglyceride) is an ester derived from glycerol and three fatty acids. Triglycerides are the main constituents of body fat in humans and other animals, as well as vegetable fat. They are also present in the blood to enable the bidirectional transference of adipose fat and blood glucose from the liver, and are a major component of human skin oils (Wikipedia). De novo biosynthesis of triglycerides is also known as the phosphatidic acid pathway, and it is mainly associated with the liver and adipose tissue. All membrane-localized enzymes are coloured dark green in the image. First, dihydroxyacetone phosphate (or glycerone phosphate) from glycolysis is used by the cytosolic enzyme glycerol-3-phosphate dehydrogenase [NAD(+)] to synthesize sn-glycerol 3-phosphate. Second, the mitochondrial outer membrane enzyme glycerol-3-phosphate acyltransferase esterifies an acyl-group to the sn-1 position of sn-glycerol 3-phosphate to form 1-acyl-sn-glycerol 3-phosphate (lysophosphatidic acid or LPA). The next three steps are localized to the endoplasmic reticulum membrane. The enzyme 1-acyl-sn-glycerol-3-phosphate acyltransferase converts LPA into phosphatidic acid (1,2-diacyl-sn-glycerol 3-phosphate) by esterifying an acyl-group to the sn-2 position of the glycerol backbone. Next, magnesium-dependent phosphatidate phosphatase catalyzes the conversion of phosphatidic acid into diacylglycerol. Last, the enzyme diacylglycerol O-acyltransferase synthesizes triacylglycerol from diacylglycerol and a fatty acyl-CoA.

References:
PMID 8944226, PMID 3027100, PMID 3755721, PMID 3015943, PMID 11792863, PMID 11138012, PMID 16141072

Pathway: De Novo Triacylglycerol Biosynthesis TG(a-21:0/14:0/i-16:0) (SMP0103113, PW104153)